AGORA2 Staphylococcus xylosus NJ: Glycerophospholipid metabolism (part 1 of 2)
Organism: Staphylococcus xylosus NJ
164 reactions and 28 genes.

- 14-methyl-hexa-decanoyl-ACP + CoA ⇌ acyl carrier protein + fa12coa,Anteiso-C17:0 CoA Anteisoheptadecanoyl-CoA in the cytosol. 14-methyl-hexa-decanoyl-ACP[acyl-carrier-protein] transferase (EC 2.3.1.180), encoded by g.31520.CDS.2419. MetaNetX MNXR53361.
- 2-methylbutanoyl-CoA(4-) + acyl carrier protein ⇌ 2-methylbutanoyl-ACP,2-methylbutyryl-ACP + CoA in the cytosol. 2-methylbutanoyl-CoA[acyl-carrier-protein] transferase (EC 2.3.1.180), encoded by g.31520.CDS.2419. MetaNetX MNXR53357.
- 12-methyl-tetra-decanoyl-ACP + CoA ⇌ acyl carrier protein + fa4coa,Anteiso-C15:0 CoA Anteisopentadecanoyl-CoA in the cytosol. 12-methyl-tetra-decanoyl-ACP[acyl-carrier-protein] transferase (EC 2.3.1.180), encoded by g.31520.CDS.2419. MetaNetX MNXR53360.
- acyl carrier protein + isobutyryl-CoA(4-) ⇌ 2-methylpropionyl-ACP,isobutyryl-ACP + CoA in the cytosol. 2-methylpropionyl-CoA[acyl-carrier-protein] transferase (EC 2.3.1.180), encoded by g.31520.CDS.2419. MetaNetX MNXR53359.
- 14-methyl-pentadecanoyl-ACP + CoA ⇌ acyl carrier protein + fa6coa,Iso-C16:0 CoA Isohexadecanoyl-CoA in the cytosol. 14-methyl-pentadecanoyl-ACP[acyl-carrier-protein] transferase (EC 2.3.1.180), encoded by g.31520.CDS.2419. MetaNetX MNXR53365.
- 15-methyl-hexa-decanoyl-ACP + CoA ⇌ acyl carrier protein + fa11coa, Iso-C17:0 CoA Isoheptadecanoyl-CoA in the cytosol. 15-methyl-hexa-decanoyl-ACP[acyl-carrier-protein] transferase (EC 2.3.1.180), encoded by g.31520.CDS.2419. MetaNetX MNXR53363.
- 13-methyl-tetra-decanoyl-ACP + CoA ⇌ acyl carrier protein + fa3coa,Iso-C15:0 CoA Isopentadecanoyl-CoA in the cytosol. 13-methyl-tetra-decanoyl-ACP[acyl-carrier-protein] transferase (EC 2.3.1.180), encoded by g.31520.CDS.2419. MetaNetX MNXR53362.
- 12-methyl-tridecanoyl-ACP + CoA ⇌ acyl carrier protein + fa1coa,Iso-C14:0 CoA Isotetradecanoyl-CoA in the cytosol. 12-methyl-tridecanoyl-ACP[acyl-carrier-protein] transferase (EC 2.3.1.180), encoded by g.31520.CDS.2419. MetaNetX MNXR53364.
- acyl carrier protein + Isovaleryl-CoA ⇌ 3-methylbutanoyl-ACP,isovaleryl-ACP + CoA in the cytosol. 3-methylbutanoyl-CoA[acyl-carrier-protein] transferase (EC 2.3.1.180), encoded by g.31520.CDS.2419. MetaNetX MNXR53358.
- CoA + Palmitoyl-ACP (n-C16:0ACP) ⇌ acyl carrier protein + Palmitoyl-CoA (n-C16:0CoA) in the cytosol. hexadecanoyl-ACP[acyl-carrier-protein] transferase (EC 2.3.1.180), encoded by g.31520.CDS.2419. MetaNetX MNXR78083.
- CoA + Octadecanoyl-ACP (n-C18:0ACP) ⇌ acyl carrier protein + Stearoyl-CoA (n-C18:0CoA) in the cytosol. stearyl-ACP[acyl-carrier-protein] transferase (EC 2.3.1.180), encoded by g.31520.CDS.2419. MetaNetX MNXR53368.
- CoA + Myristoyl-ACP (n-C14:0ACP) ⇌ acyl carrier protein + Tetradecanoyl-CoA (n-C14:0CoA) in the cytosol. tetradecanoyl-ACP[acyl-carrier-protein] transferase (EC 2.3.1.180), encoded by g.31520.CDS.2419. MetaNetX MNXR53366.
- 1-tetradecanoyl-sn-glycerol 3-phosphate + Tetradecanoyl-CoA (n-C14:0CoA) → CoA + 1,2-ditetradecanoyl-sn-glycerol 3-phosphate in the cytosol. myristoyl-1-acylglycerol-3-phosphate O-acyltransferase (EC 2.3.1.51), encoded by g.31520.CDS.789. MetaNetX MNXR94333.
- CTP + H+ + 1,2-ditetradecanoyl-sn-glycerol 3-phosphate → CDP-1,2-ditetradecanoylglycerol + Diphosphate in the cytosol. CDP-diacylglycerol synthetase (n-C14:0) (EC 2.7.7.41), encoded by g.31520.CDS.2667. MetaNetX MNXR82152.
- CDP-1,2-ditetradecanoylglycerol + Glycerol 3-phosphate → CMP + H+ + Phosphatidylglycerophosphate (ditetradecanoyl, n-C14:0) in the cytosol. Phosphatidylglycerol synthase (n-C14:0) (EC 2.7.8.5), encoded by g.31520.CDS.2110. MetaNetX MNXR69693.
- 1-octadecanoyl-sn-glycerol 3-phosphate + Stearoyl-CoA (n-C18:0CoA) → CoA + 1,2-dioctadecanoyl-sn-glycerol 3-phosphate in the cytosol. stearoyl-1-acylglycerol-3-phosphate O-acyltransferase (EC 2.3.1.51), encoded by g.31520.CDS.789. MetaNetX MNXR94334.
- CTP + H+ + 1,2-dioctadecanoyl-sn-glycerol 3-phosphate → CDP-1,2-dioctadecanoylglycerol + Diphosphate in the cytosol. CDP-diacylglycerol synthetase (n-C18:0) (EC 2.7.7.41), encoded by g.31520.CDS.2667. MetaNetX MNXR82154.
- CDP-1,2-dioctadecanoylglycerol + Glycerol 3-phosphate → CMP + H+ + Phosphatidylglycerophosphate (dioctadecanoyl, n-C18:0) in the cytosol. Phosphatidylglycerol synthase (n-C18:0) (EC 2.7.8.5), encoded by g.31520.CDS.2110. MetaNetX MNXR69698.
- H2O + Phosphatidylglycerophosphate (dioctadecanoyl, n-C18:0) → Phosphatidylglycerol (dioctadecanoyl, n-C18:0) + phosphate in the cytosol. phosphatidylglycerol phosphate phosphatase (n-C18:0) (EC 3.1.3.27), no gene assigned. MetaNetX MNXR69686.
- 2 Phosphatidylglycerol (dioctadecanoyl, n-C18:0) ⇌ cardiolipin (tetraoctadecanoyl, n-C18:0) + Glycerol in the cytosol. stearoyl-cardiolipin synthase (EC 2.7.8.-), encoded by g.31520.CDS.1550 or g.31520.CDS.245. MetaNetX MNXR80555.
- 2 Phosphatidylglycerol (ditetradecanoyl, n-C14:0) ⇌ cardiolipin (tetratetradecanoyl, n-C14:0) + Glycerol in the cytosol. myristoyl-cardiolipin synthase (EC 2.7.8.-), encoded by g.31520.CDS.1550 or g.31520.CDS.245. MetaNetX MNXR94338.
- 2 Phosphatidylglycerol (dihexadecanoyl, n-C16:0) ⇌ cardiolipin (tetrahexadecanoyl, n-C16:0) + Glycerol in the cytosol. palmitoyl-cardiolipin synthase (EC 2.7.8.-), encoded by g.31520.CDS.1550 or g.31520.CDS.245. MetaNetX MNXR80553.
- 2 Phosphatidylglycerol (12-methyl-tetradecanoyl, anteiso-C15) ⇌ cardiolipin (12-methyl-tetradecanoyl, anteiso-C15) + Glycerol in the cytosol. anteisopentadecanoyl-cardiolipin synthase (EC 2.7.8.-), encoded by g.31520.CDS.245 or g.31520.CDS.1550. MetaNetX MNXR80560.
- 2 Phosphatidylglycerol (14-methyl-hexadecanoyl, anteiso-C17) ⇌ cardiolipin (14-methyl-hexadecanoyl, anteiso-C17) + Glycerol in the cytosol. anteisoheptadecanoyl-cardiolipin synthase (EC 2.7.8.-), encoded by g.31520.CDS.245 or g.31520.CDS.1550. MetaNetX MNXR80557.
- 2 Phosphatidylglycerol (12-methyltridecanoyl, iso-C14) ⇌ cardiolipin (12-methyl-tridecanoyl, iso-C14) + Glycerol in the cytosol. isotetradecanoyl-cardiolipin synthase (EC 2.7.8.-), encoded by g.31520.CDS.1550 or g.31520.CDS.245. MetaNetX MNXR80558.
- 2 Phosphatidylglycerol (13-methyltetradecanoyl, iso-C15) ⇌ cardiolipin (13-methyl-tetradecanoyl, iso-C15) + Glycerol in the cytosol. isopentadecanoyl-cardiolipin synthase (EC 2.7.8.-), encoded by g.31520.CDS.245 or g.31520.CDS.1550. MetaNetX MNXR80559.
- 2 Phosphatidylglycerol (14-methylpentadecanoyl, iso-C16) ⇌ cardiolipin (14-methyl-pentadecanoyl, iso-C16) + Glycerol in the cytosol. isohexadecanoyl-cardiolipin synthase (EC 2.7.8.-), encoded by g.31520.CDS.245 or g.31520.CDS.1550. MetaNetX MNXR80561.
- 2 Phosphatidylglycerol (15-methyl-hexadecanoyl, iso-C17) ⇌ cardiolipin (15-methyl-hexadecanoyl, iso-C17) + Glycerol in the cytosol. isoheptadecanoyl-cardiolipin synthase (EC 2.7.8.-), encoded by g.31520.CDS.1550 or g.31520.CDS.245. MetaNetX MNXR80556.
- ATP + Glycerol → ADP + Glycerol 3-phosphate + H+ in the cytosol. Glycerol Kinase (EC 2.7.1.30), encoded by g.31520.CDS.2330. Rhea 21647; KEGG R00847; MetaNetX MNXR100348.
- Dodecanoyl-ACP (n-C12:0ACP) + Glycerol 3-phosphate → 1-acyl-sn-glycerol 3-phosphate(2-) + acyl carrier protein in the cytosol. glycerol-3-phosphate acyltransferase (C12:0) (EC 2.3.1.15), encoded by (g.31520.CDS.2702) and (g.31520.CDS.2356). MetaNetX MNXR55513.
- 1-acyl-sn-glycerol 3-phosphate(2-) + Dodecanoyl-ACP (n-C12:0ACP) → acyl carrier protein + 1,2-didodecanoyl-sn-glycerol 3-phosphate in the cytosol. 1-tetradecanoyl-sn-glycerol 3-phosphate O-acyltransferase (n-C12:0) (EC 2.3.1.51), encoded by g.31520.CDS.789. MetaNetX MNXR68311.
- CTP + H+ + 1,2-didodecanoyl-sn-glycerol 3-phosphate → CDP-1,2-didodecanoylglycerol + Diphosphate in the cytosol. CDP-diacylglycerol synthetase (n-C12:0) (EC 2.7.7.41), encoded by g.31520.CDS.2667. MetaNetX MNXR68647.
- CDP-1,2-didodecanoylglycerol + Glycerol 3-phosphate → CMP + H+ + Phosphatidylglycerophosphate (didodecanoyl, n-C12:0) in the cytosol. Phosphatidylglycerol synthase (n-C12:0) (EC 2.7.8.5), encoded by g.31520.CDS.2110. MetaNetX MNXR69692.
- 1-acyl-sn-glycerol 3-phosphate(2-) + H2O → laurate + Glycerol 3-phosphate + H+ in the cytosol. Lysophospholipase L1 (2-acylglycerophosphotidate, n-C12:0) (EC 3.1.1.5), encoded by g.31520.CDS.2226 or g.31520.CDS.102 or g.31520.CDS.395. MetaNetX MNXR3269.
- Glycerol 3-phosphate + Myristoyl-ACP (n-C14:0ACP) → 1-tetradecanoyl-sn-glycerol 3-phosphate + acyl carrier protein in the cytosol. glycerol-3-phosphate acyltransferase (C14:0) (EC 2.3.1.15), encoded by (g.31520.CDS.2702) and (g.31520.CDS.2356). MetaNetX MNXR69065.
- 1-tetradecanoyl-sn-glycerol 3-phosphate + Myristoyl-ACP (n-C14:0ACP) → acyl carrier protein + 1,2-ditetradecanoyl-sn-glycerol 3-phosphate in the cytosol. 1-tetradecanoyl-sn-glycerol 3-phosphate O-acyltransferase (n-C14:0) (EC 2.3.1.51), encoded by g.31520.CDS.789. MetaNetX MNXR81582.
- 1-tetradecanoyl-sn-glycerol 3-phosphate + H2O → Glycerol 3-phosphate + H+ + tetradecanoate (n-C14:0) in the cytosol. Lysophospholipase L1 (2-acylglycerophosphotidate, n-C14:0) (EC 3.1.1.5), encoded by g.31520.CDS.395 or g.31520.CDS.2226 or g.31520.CDS.102. MetaNetX MNXR3270.
- Glycerol 3-phosphate + cis-tetradec-7-enoyl-[acyl-carrier protein] (n-C14:1) → 1-tetradec-7-enoyl-sn-glycerol 3-phosphate + acyl carrier protein in the cytosol. glycerol-3-phosphate acyltransferase (C14:1) (EC 2.3.1.15), encoded by (g.31520.CDS.2702) and (g.31520.CDS.2356). MetaNetX MNXR69066.
- 1-tetradec-7-enoyl-sn-glycerol 3-phosphate + cis-tetradec-7-enoyl-[acyl-carrier protein] (n-C14:1) → acyl carrier protein + 1,2-ditetradec-7-enoyl-sn-glycerol 3-phosphate in the cytosol. 1-tetradec-7-enoyl-sn-glycerol 3-phosphate O-acyltransferase (n-C14:1) (EC 2.3.1.51), encoded by g.31520.CDS.789. MetaNetX MNXR68313.
- CTP + H+ + 1,2-ditetradec-7-enoyl-sn-glycerol 3-phosphate → CDP-1,2-ditetradec-7-enoylglycerol + Diphosphate in the cytosol. CDP-diacylglycerol synthetase (n-C14:1) (EC 2.7.7.41), encoded by g.31520.CDS.2667. MetaNetX MNXR68649.
- CDP-1,2-ditetradec-7-enoylglycerol + Glycerol 3-phosphate → CMP + H+ + Phosphatidylglycerophosphate (ditetradec-7-enoyl, n-C14:1) in the cytosol. Phosphatidylglycerol synthase (n-C14:1) (EC 2.7.8.5), encoded by g.31520.CDS.2110. MetaNetX MNXR69694.
- 1-tetradec-7-enoyl-sn-glycerol 3-phosphate + H2O → Glycerol 3-phosphate + H+ + tetradecenoate (n-C14:1) in the cytosol. Lysophospholipase L1 (2-acylglycerophosphotidate, n-C14:1) (EC 3.1.1.5), encoded by g.31520.CDS.2226 or g.31520.CDS.102 or g.31520.CDS.395. MetaNetX MNXR69333.
- Glycerol 3-phosphate + Palmitoyl-ACP (n-C16:0ACP) → 1-hexadecanoyl-sn-glycerol 3-phosphate + acyl carrier protein in the cytosol. glycerol-3-phosphate acyltransferase (C16:0) (EC 2.3.1.15), encoded by (g.31520.CDS.2702) and (g.31520.CDS.2356). MetaNetX MNXR69067.
- 1-hexadecanoyl-sn-glycerol 3-phosphate + Palmitoyl-CoA (n-C16:0CoA) → CoA + 1,2-dihexadecanoyl-sn-glycerol 3-phosphate in the cytosol. palmitoyl-1-acylglycerol-3-phosphate O-acyltransferase (EC 2.3.1.51), encoded by g.31520.CDS.789. MetaNetX MNXR94332.
- CTP + H+ + 1,2-dihexadecanoyl-sn-glycerol 3-phosphate → CDP-1,2-dihexadecanoylglycerol + Diphosphate in the cytosol. CDP-diacylglycerol synthetase (n-C16:0) (EC 2.7.7.41), encoded by g.31520.CDS.2667. MetaNetX MNXR82153.
- CDP-1,2-dihexadecanoylglycerol + Glycerol 3-phosphate → CMP + H+ + Phosphatidylglycerophosphate (dihexadecanoyl, n-C16:0) in the cytosol. Phosphatidylglycerol synthase (n-C16:0) (EC 2.7.8.5), encoded by g.31520.CDS.2110. MetaNetX MNXR69695.
- 1-hexadecanoyl-sn-glycerol 3-phosphate + Palmitoyl-ACP (n-C16:0ACP) → acyl carrier protein + 1,2-dihexadecanoyl-sn-glycerol 3-phosphate in the cytosol. 1-hexadecanoyl-sn-glycerol 3-phosphate O-acyltransferase (n-C16:0) (EC 2.3.1.51), encoded by g.31520.CDS.789. MetaNetX MNXR81583.
- 1-hexadecanoyl-sn-glycerol 3-phosphate + H2O → Glycerol 3-phosphate + H+ + Hexadecanoate (n-C16:0) in the cytosol. Lysophospholipase L1 (2-acylglycerophosphotidate, n-C16:0) (EC 3.1.1.5), encoded by g.31520.CDS.102 or g.31520.CDS.2226 or g.31520.CDS.395. MetaNetX MNXR69334.
- Glycerol 3-phosphate + cis-hexadec-9-enoyl-[acyl-carrier protein] (n-C16:1) → 1-hexadec-9-enoyl-sn-glycerol 3-phosphate + acyl carrier protein in the cytosol. glycerol-3-phosphate acyltransferase (C16:1) (EC 2.3.1.15), encoded by (g.31520.CDS.2702) and (g.31520.CDS.2356). MetaNetX MNXR82925.
- 1-hexadec-9-enoyl-sn-glycerol 3-phosphate + cis-hexadec-9-enoyl-[acyl-carrier protein] (n-C16:1) → acyl carrier protein + 1,2-dihexadec-9-enoyl-sn-glycerol 3-phosphate in the cytosol. 1-hexadec-7-enoyl-sn-glycerol 3-phosphate O-acyltransferase (n-C16:1) (EC 2.3.1.51), encoded by g.31520.CDS.789. MetaNetX MNXR81585.
- CTP + H+ + 1,2-dihexadec-9-enoyl-sn-glycerol 3-phosphate → CDP-1,2-dihexadec-9-enoylglycerol + Diphosphate in the cytosol. CDP-diacylglycerol synthetase (n-C16:1) (EC 2.7.7.41), encoded by g.31520.CDS.2667. MetaNetX MNXR68652.
- CDP-1,2-dihexadec-9-enoylglycerol + Glycerol 3-phosphate → CMP + H+ + Phosphatidylglycerophosphate (dihexadec-9-enoyl, n-C16:1) in the cytosol. Phosphatidylglycerol synthase (n-C16:1) (EC 2.7.8.5), encoded by g.31520.CDS.2110. MetaNetX MNXR69697.
- 1-hexadec-9-enoyl-sn-glycerol 3-phosphate + H2O → Glycerol 3-phosphate + H+ + Hexadecenoate (n-C16:1) in the cytosol. Lysophospholipase L1 (2-acylglycerophosphotidate, n-C16:1) (EC 3.1.1.5), encoded by g.31520.CDS.395 or g.31520.CDS.2226 or g.31520.CDS.102. MetaNetX MNXR80380.
- Glycerol 3-phosphate + Octadecanoyl-ACP (n-C18:0ACP) → 1-octadecanoyl-sn-glycerol 3-phosphate + acyl carrier protein in the cytosol. glycerol-3-phosphate acyltransferase (C18:0) (EC 2.3.1.15), encoded by (g.31520.CDS.2356) and (g.31520.CDS.2702). MetaNetX MNXR82926.
- 1-octadecanoyl-sn-glycerol 3-phosphate + Octadecanoyl-ACP (n-C18:0ACP) → acyl carrier protein + 1,2-dioctadecanoyl-sn-glycerol 3-phosphate in the cytosol. 1-octadecanoyl-sn-glycerol 3-phosphate O-acyltransferase (n-C18:0) (EC 2.3.1.51), encoded by g.31520.CDS.789. MetaNetX MNXR81586.
- H2O + 1,2-dioctadecanoyl-sn-glycerol 3-phosphate → 1,2-Diacyl-sn-glycerol (dioctadecanoyl, n-C18:0) + phosphate in the cytosol. Phosphatidate phosphatase (n-C18:0) (EC 3.1.3.4), no gene assigned. MetaNetX MNXR94236.
- 1,2-Diacyl-sn-glycerol (dioctadecanoyl, n-C18:0) + ATP → ADP + H+ + 1,2-dioctadecanoyl-sn-glycerol 3-phosphate in the cytosol. diacylglycerol kinase (n-C18:0) (EC 2.7.1.107), encoded by g.31520.CDS.2386. MetaNetX MNXR94183.
- 1-octadecanoyl-sn-glycerol 3-phosphate + H2O → Glycerol 3-phosphate + H+ + octadecanoate (n-C18:0) in the cytosol. Lysophospholipase L1 (2-acylglycerophosphotidate, n-C18:0) (EC 3.1.1.5), encoded by g.31520.CDS.395 or g.31520.CDS.102 or g.31520.CDS.2226. MetaNetX MNXR69336.
- Glycerol 3-phosphate + cis-octadec-11-enoyl-[acyl-carrier protein] (n-C18:1) → 1-octadec-11-enoyl-sn-glycerol 3-phosphate + acyl carrier protein in the cytosol. glycerol-3-phosphate acyltransferase (C18:1) (EC 2.3.1.15), encoded by (g.31520.CDS.2356) and (g.31520.CDS.2702). MetaNetX MNXR82928.
- 1-octadec-11-enoyl-sn-glycerol 3-phosphate + cis-octadec-11-enoyl-[acyl-carrier protein] (n-C18:1) → acyl carrier protein + 1,2-dioctadec-11-enoyl-sn-glycerol 3-phosphate in the cytosol. 1-octadec-7-enoyl-sn-glycerol 3-phosphate O-acyltransferase (n-C18:1) (EC 2.3.1.51), encoded by g.31520.CDS.789. MetaNetX MNXR81588.
- CTP + H+ + 1,2-dioctadec-11-enoyl-sn-glycerol 3-phosphate → CDP-1,2-dioctadec-11-enoylglycerol + Diphosphate in the cytosol. CDP-diacylglycerol synthetase (n-C18:1) (EC 2.7.7.41), encoded by g.31520.CDS.2667. MetaNetX MNXR68654.
- CDP-1,2-dioctadec-11-enoylglycerol + Glycerol 3-phosphate → CMP + H+ + Phosphatidylglycerophosphate (dioctadec-11-enoyl, n-C18:1) in the cytosol. Phosphatidylglycerol synthase (n-C18:1) (EC 2.7.8.5), encoded by g.31520.CDS.2110. MetaNetX MNXR69699.
- 1-octadec-11-enoyl-sn-glycerol 3-phosphate + H2O → Glycerol 3-phosphate + H+ + octadecenoate (n-C18:1) in the cytosol. Lysophospholipase L1 (2-acylglycerophosphotidate, n-C18:1) (EC 3.1.1.5), encoded by g.31520.CDS.395 or g.31520.CDS.2226 or g.31520.CDS.102. MetaNetX MNXR69337.
- fa4coa,Anteiso-C15:0 CoA Anteisopentadecanoyl-CoA + Glycerol 3-phosphate + H+ → 1-anteisopentadecanoyl-sn-glycerol 3-phosphate (12-methyl-tetradecanoyl, anteiso-C15) + CoA in the cytosol. anteisopentadecanoyl-glycerol-3-phosphate O-acyltransferase (EC 2.3.1.15), encoded by (g.31520.CDS.2356) and (g.31520.CDS.2702). MetaNetX MNXR28666.
- 1-anteisopentadecanoyl-sn-glycerol 3-phosphate (12-methyl-tetradecanoyl, anteiso-C15) + fa4coa,Anteiso-C15:0 CoA Anteisopentadecanoyl-CoA → CoA + H+ + 1,2-dianteisopentadecanoyl-sn-glycerol 3-phosphate (12-methyl-tetradecanoyl, anteiso-C15) in the cytosol. anteisopentadecanoyl-1-acylglycerol-3-phosphate O-acyltransferase (EC 2.3.1.51), encoded by g.31520.CDS.789. MetaNetX MNXR28675.
- CTP + H+ + 1,2-dianteisopentadecanoyl-sn-glycerol 3-phosphate (12-methyl-tetradecanoyl, anteiso-C15) → CDP-1,2-dianteisopentadecanoylglycerol (12-methyl-tetradecanoyl, anteiso-C15) + Diphosphate in the cytosol. anteisopentadecanoyl-phosphatidate cytidylyltransferase (EC 2.7.7.41), encoded by g.31520.CDS.2667. MetaNetX MNXR80505.
- CDP-1,2-dianteisopentadecanoylglycerol (12-methyl-tetradecanoyl, anteiso-C15) + Glycerol 3-phosphate → CMP + H+ + Phosphatidylglycerophosphate (12-methyl-tetradecanoyl, anteiso-C15) in the cytosol. anteisopentadecanoyl-CDPdiacylglycerolsn-glycerol-3-phosphate 3-phosphatidyltransferase (EC 2.7.8.5), encoded by g.31520.CDS.2110. MetaNetX MNXR28720.
- fa12coa,Anteiso-C17:0 CoA Anteisoheptadecanoyl-CoA + Glycerol 3-phosphate → 1-anteisoheptadecanoyl-sn-glycerol 3-phosphate (14-methyl-hexadecanoyl, anteiso-C17) + CoA in the cytosol. anteisoheptadecanoyl-glycerol-3-phosphate O-acyltransferase (EC 2.3.1.15), encoded by (g.31520.CDS.2702) and (g.31520.CDS.2356). MetaNetX MNXR28663.
- 1-anteisoheptadecanoyl-sn-glycerol 3-phosphate (14-methyl-hexadecanoyl, anteiso-C17) + fa12coa,Anteiso-C17:0 CoA Anteisoheptadecanoyl-CoA → CoA + 1,2-dianteisoheptadecanoyl-sn-glycerol 3-phosphate (14-methyl-hexadecanoyl, anteiso-C17) in the cytosol. anteisoheptadecanoyl-1-acylglycerol-3-phosphate O-acyltransferase (EC 2.3.1.51), encoded by g.31520.CDS.789. MetaNetX MNXR28671.
- CTP + H+ + 1,2-dianteisoheptadecanoyl-sn-glycerol 3-phosphate (14-methyl-hexadecanoyl, anteiso-C17) → CDP-1,2-dianteisoheptadecanoylglycerol (14-methyl-hexadecanoyl, anteiso-C17) + Diphosphate in the cytosol. anteisoheptadecanoyl-phosphatidate cytidylyltransferase (EC 2.7.7.41), encoded by g.31520.CDS.2667. MetaNetX MNXR80502.
- CDP-1,2-dianteisoheptadecanoylglycerol (14-methyl-hexadecanoyl, anteiso-C17) + Glycerol 3-phosphate → CMP + H+ + Phosphatidylglycerophosphate (14-methyl-hexadecanoyl, anteiso-C17) in the cytosol. anteisoheptadecanoyl-CDPdiacylglycerolsn-glycerol-3-phosphate 3-phosphatidyltransferase (EC 2.7.8.5), encoded by g.31520.CDS.2110. MetaNetX MNXR28717.
- H2O + Phosphatidylglycerophosphate (14-methyl-hexadecanoyl, anteiso-C17) → Phosphatidylglycerol (14-methyl-hexadecanoyl, anteiso-C17) + phosphate in the cytosol. anteisoheptadecanoyl-Phosphatidylglycerophosphate phosphohydrolase (EC 3.1.3.27), no gene assigned. MetaNetX MNXR28723.
- CDP-1,2-dianteisoheptadecanoylglycerol (14-methyl-hexadecanoyl, anteiso-C17) + L-serine → CMP + H+ + Phosphatidylserine (14-methyl-hexadecanoyl, anteiso-C17) in the cytosol. anteisoheptadecanoyl-CDPdiacylglycerol-serine O-phosphatidyltransferase (EC 2.7.8.8), no gene assigned. MetaNetX MNXR28684.
- H+ + Phosphatidylserine (14-methyl-hexadecanoyl, anteiso-C17) → CO2 + Phosphatidylethanolamine (14-methyl-hexadecanoyl, anteiso-C17) in the cytosol. anteisoheptadecanoyl-phosphatidylserine decarboxylase (EC 4.1.1.65), no gene assigned. MetaNetX MNXR28690.
- H2O + 1,2-dianteisoheptadecanoyl-sn-glycerol 3-phosphate (14-methyl-hexadecanoyl, anteiso-C17) → 1,2-Dianteisoheptadecanoyl-sn-glycerol + phosphate in the cytosol. anteisoheptadecanoyl-phosphatidic acid phosphatase (EC 3.1.3.4), no gene assigned. MetaNetX MNXR28696.
- 1,2-Dianteisoheptadecanoyl-sn-glycerol + UDPglucose ⇌ H+ + Monoglucosyl-1,2 dianteisoheptadecanoylglycerol + UDP in the cytosol. anteisoheptadecanoyl-UDP-glucosyltransferase (monoglucosyl), encoded by g.31520.CDS.987. MetaNetX MNXR80529.
- Monoglucosyl-1,2 dianteisoheptadecanoylglycerol + UDPglucose ⇌ Diglucosyl-1,2 dianteisoheptadecanoylglycerol + H+ + UDP in the cytosol. anteisoheptadecanoyl-UDP-glucosyltransferase (diglucosyl), encoded by g.31520.CDS.987. MetaNetX MNXR80520.
- 1,2-Dianteisoheptadecanoyl-sn-glycerol + ATP → ADP + H+ + 1,2-dianteisoheptadecanoyl-sn-glycerol 3-phosphate (14-methyl-hexadecanoyl, anteiso-C17) in the cytosol. anteisoheptadecanoyl-Diacylglycerol kinase (EC 2.7.1.107), encoded by g.31520.CDS.2386. MetaNetX MNXR28711.
- Glycerol 3-phosphate + H+ + fa1coa,Iso-C14:0 CoA Isotetradecanoyl-CoA → 1-isotetradecanoyl-sn-glycerol 3-phosphate (12-methyl-tridecanoyl, iso-C14) + CoA in the cytosol. isotetradecanoyl-glycerol-3-phosphate O-acyltransferase (EC 2.3.1.15), encoded by (g.31520.CDS.2702) and (g.31520.CDS.2356). MetaNetX MNXR28664.
- 1-isotetradecanoyl-sn-glycerol 3-phosphate (12-methyl-tridecanoyl, iso-C14) + fa1coa,Iso-C14:0 CoA Isotetradecanoyl-CoA → CoA + H+ + 1,2-diisotetradecanoyl-sn-glycerol 3-phosphate (12-methyl-tridecanoyl, iso-C14) in the cytosol. isotetradecanoyl-1-acylglycerol-3-phosphate O-acyltransferase (EC 2.3.1.51), encoded by g.31520.CDS.789. MetaNetX MNXR28673.
- CTP + H+ + 1,2-diisotetradecanoyl-sn-glycerol 3-phosphate (12-methyl-tridecanoyl, iso-C14) → CDP-1,2-diisotetradecanoylglycerol (12-methyl-tridecanoyl, iso-C14) + Diphosphate in the cytosol. isotetradecanoyl-phosphatidate cytidylyltransferase (EC 2.7.7.41), encoded by g.31520.CDS.2667. MetaNetX MNXR80503.
- CDP-1,2-diisotetradecanoylglycerol (12-methyl-tridecanoyl, iso-C14) + Glycerol 3-phosphate → CMP + H+ + Phosphatidylglycerophosphate (12-methyltridecanoyl, iso-C14) in the cytosol. isotetradecanoyl-CDPdiacylglycerolsn-glycerol-3-phosphate 3-phosphatidyltransferase (EC 2.7.8.5), encoded by g.31520.CDS.2110. MetaNetX MNXR28718.
- Glycerol 3-phosphate + H+ + fa3coa,Iso-C15:0 CoA Isopentadecanoyl-CoA → 1-isopentadecanoyl-sn-glycerol 3-phosphate (13-methyl-tetradecanoyl, iso-C15) + CoA in the cytosol. isopentadecanoyl-glycerol-3-phosphate O-acyltransferase (EC 2.3.1.15), encoded by (g.31520.CDS.2356) and (g.31520.CDS.2702). MetaNetX MNXR28665.